# Microbial metabolism in diverse environments - Lacticaseibacillus paracasei BL23
KEGG pathway lcb01120
Organism: Lacticaseibacillus paracasei BL23 (Prokaryotes > Bacteria > Bacilli > Lacticaseibacillus)
The steps and any description are KEGG's general ones. This genome's genes are matched to them by orthology.
Class: Pathway map

## Pentose phosphate pathway, oxidative phase, glucose-6P => ribulose-5P (module M00006, complete in this genome)
1) beta-D-Glucose 6-phosphate <=> D-Glucono-1,5-lactone 6-phosphate. beta-D-Glucose 6-phosphate + NADP+ <=> D-Glucono-1,5-lactone 6-phosphate + NADPH + H+ (R02736, EC 1.1.1.363, 1.1.1.49). Catalysed by glucose-6-phosphate 1-dehydrogenase: zwf (LCABL_08400). Alternatively: beta-D-Glucose 6-phosphate + NAD+ <=> D-Glucono-1,5-lactone 6-phosphate + NADH + H+ (R10907, EC 1.1.1.363). Catalysed by glucose-6-phosphate 1-dehydrogenase: zwf.
2) D-Glucono-1,5-lactone 6-phosphate <=> 6-Phospho-D-gluconate. D-Glucono-1,5-lactone 6-phosphate + H2O <=> 6-Phospho-D-gluconate (R02035, EC 3.1.1.31). Catalysed by 6-phosphogluconolactonase: ywcC (LCABL_10210).
3) 6-Phospho-D-gluconate <=> D-Ribulose 5-phosphate. 6-Phospho-D-gluconate + NADP+ <=> D-Ribulose 5-phosphate + CO2 + NADPH + H+ (R01528, EC 1.1.1.44). Catalysed by 6-phosphogluconate dehydrogenase: gntZ (LCABL_02270), gndA (LCABL_18990). Alternatively: 6-Phospho-D-gluconate + NAD+ <=> D-Ribulose 5-phosphate + CO2 + NADH + H+ (R10221, EC 1.1.1.343). Catalysed by 6-phosphogluconate dehydrogenase: gntZ, gndA.

## Ascorbate degradation, ascorbate => D-xylulose-5P (module M00550, complete in this genome)
1) Ascorbate <=> L-Ascorbate 6-phosphate. Protein N(pi)-phospho-L-histidine + Ascorbate <=> Protein histidine + L-Ascorbate 6-phosphate (R07671, EC 2.7.1.194). Catalysed by ascorbate PTS system EIIA or EIIAB component: SgaA (LCABL_00800), LCABL_29140; ascorbate PTS system EIIB component: SgaB (LCABL_00790), sgaB (LCABL_03470), sgaB (LCABL_29120); ascorbate PTS system EIIC component: sgaT (LCABL_00780), sgaT (LCABL_03480), sgaT (LCABL_29130).
2) L-Ascorbate 6-phosphate <=> 3-Dehydro-L-gulonate 6-phosphate. L-Ascorbate 6-phosphate + H2O <=> 3-Dehydro-L-gulonate 6-phosphate (R07677, EC 3.1.1.-). Catalysed by L-ascorbate 6-phosphate lactonase: ulaG (LCABL_29150).
3) 3-Dehydro-L-gulonate 6-phosphate <=> L-Xylulose 5-phosphate. 3-Dehydro-L-gulonate 6-phosphate + H+ <=> L-Xylulose 5-phosphate + CO2 (R07125, EC 4.1.1.85). Catalysed by 3-dehydro-L-gulonate-6-phosphate decarboxylase: rmpD (LCABL_29110).
4) L-Xylulose 5-phosphate <=> L-Ribulose 5-phosphate. L-Ribulose 5-phosphate <=> L-Xylulose 5-phosphate (R03244, EC 5.1.3.22). Catalysed by L-ribulose-5-phosphate 3-epimerase: serB (LCABL_29090).
5) L-Ribulose 5-phosphate <=> D-Xylulose 5-phosphate (R05850, EC 5.1.3.4). Catalysed by L-ribulose-5-phosphate 4-epimerase: araD (LCABL_29070).

## Formaldehyde assimilation, ribulose monophosphate pathway (module M00345, complete in this genome)
1) D-Ribulose 5-phosphate + Formaldehyde <=> D-arabino-Hex-3-ulose 6-phosphate (R05338, EC 4.1.2.43). Catalysed by 3-hexulose-6-phosphate synthase: LCABL_04190, hps (LCABL_04490).
2) D-arabino-Hex-3-ulose 6-phosphate <=> D-Fructose 6-phosphate (R05339, EC 5.3.1.27). Catalysed by 6-phospho-3-hexuloisomerase: phi (LCABL_04200), phi (LCABL_04500).
3) D-Fructose 6-phosphate <=> D-Fructose 1,6-bisphosphate. ATP + D-Fructose 6-phosphate <=> ADP + D-Fructose 1,6-bisphosphate (R00756, EC 2.7.1.11). Catalysed by 6-phosphofructokinase 1: pfkA (LCABL_15840).
4) D-Fructose 1,6-bisphosphate <=> D-Glyceraldehyde 3-phosphate. D-Fructose 1,6-bisphosphate <=> Glycerone phosphate + D-Glyceraldehyde 3-phosphate (R01068, EC 4.1.2.13). Catalysed by fructose-bisphosphate aldolase, class II: Fba (LCABL_03500), LCABL_03930, LCABL_04060, sorG (LCABL_04290), fba (LCABL_05010).

## Phosphate acetyltransferase-acetate kinase pathway, acetyl-CoA => acetate (module M00579, complete in this genome)
1) Acetyl-CoA <=> Acetyl phosphate. Acetyl-CoA + Orthophosphate <=> CoA + Acetyl phosphate (R00230, EC 2.3.1.8). Catalysed by phosphate acetyltransferase: pta (LCABL_11620).
2) Acetyl phosphate <=> Acetate. ATP + Acetate <=> ADP + Acetyl phosphate (R00315, EC 2.7.2.1). Catalysed by acetate kinase: ackA (LCABL_01600), ackA (LCABL_23490).

## Pentose phosphate pathway (Pentose phosphate cycle) (module M00004, partly present)
1) beta-D-Glucose 6-phosphate <=> D-Glucono-1,5-lactone 6-phosphate. Reaction R02736 (zwf), as in step 1 of module M00006. Alternatively: Reaction R10907 (zwf), as in step 1 of module M00006.
2) D-Glucono-1,5-lactone 6-phosphate <=> 6-Phospho-D-gluconate. Reaction R02035 (ywcC), as in step 2 of module M00006.
3) 6-Phospho-D-gluconate <=> D-Ribulose 5-phosphate. Reaction R01528 (gntZ, gndA), as in step 3 of module M00006. Alternatively: Reaction R10221 (gntZ, gndA), as in step 3 of module M00006.
4) D-Ribulose 5-phosphate <=> D-Xylulose 5-phosphate (R01529, EC 5.1.3.1). Catalysed by ribulose-phosphate 3-epimerase: rpe (LCABL_18350), rpe (LCABL_29200).
5) From the product of step 3: D-Ribulose 5-phosphate <=> D-Ribose 5-phosphate. D-Ribose 5-phosphate <=> D-Ribulose 5-phosphate (R01056, EC 5.3.1.6). Catalysed by ribose 5-phosphate isomerase A: rpiA (LCABL_24940), rpiA (LCABL_28660), rpiA (LCABL_29160).
6) D-Ribose 5-phosphate + D-Xylulose 5-phosphate <=> Sedoheptulose 7-phosphate + D-Glyceraldehyde 3-phosphate. Reaction R01641. No gene is listed for this step.
7) Sedoheptulose 7-phosphate + D-Glyceraldehyde 3-phosphate <=> D-Erythrose 4-phosphate + D-Fructose 6-phosphate. Reaction R08575. No gene is listed for this step.
8) D-Erythrose 4-phosphate + D-Xylulose 5-phosphate <=> D-Fructose 6-phosphate + D-Glyceraldehyde 3-phosphate. Reaction R01067. No gene is listed for this step.
9) D-Fructose 6-phosphate <=> alpha-D-Glucose 6-phosphate. alpha-D-Glucose 6-phosphate <=> D-Fructose 6-phosphate (R13199, EC 5.3.1.9). Catalysed by glucose-6-phosphate isomerase: pgi (LCABL_12870).
10) alpha-D-Glucose 6-phosphate <=> beta-D-Glucose 6-phosphate (R02739, EC 5.3.1.9). Catalysed by glucose-6-phosphate isomerase: pgi.

## Reductive pentose phosphate cycle (Calvin cycle) (module M00165, partly present)
1) CO2 + D-Ribulose 1,5-bisphosphate <=> 3-Phospho-D-glycerate. Reaction R00024. No gene is listed for this step.
2) 3-Phospho-D-glycerate <=> 3-Phospho-D-glyceroyl phosphate. ATP + 3-Phospho-D-glycerate <=> ADP + 3-Phospho-D-glyceroyl phosphate (R01512, EC 2.7.2.3). Catalysed by phosphoglycerate kinase: pgk (LCABL_11310).
3) 3-Phospho-D-glyceroyl phosphate <=> D-Glyceraldehyde 3-phosphate. D-Glyceraldehyde 3-phosphate + Orthophosphate + NAD+ <=> 3-Phospho-D-glyceroyl phosphate + NADH + H+ (R01061, EC 1.2.1.12). Catalysed by glyceraldehyde 3-phosphate dehydrogenase (phosphorylating): gap-1 (LCABL_11300), gapB (LCABL_16180).
4) D-Glyceraldehyde 3-phosphate <=> Glycerone phosphate (R01015, EC 5.3.1.1). Catalysed by triosephosphate isomerase (TIM): tpiA (LCABL_11320).
5) D-Glyceraldehyde 3-phosphate + Glycerone phosphate <=> D-Fructose 1,6-bisphosphate. Reaction R01068 (Fba, LCABL_03930, LCABL_04060, sorG, fba), as in step 4 of module M00345.
6) D-Fructose 1,6-bisphosphate <=> D-Fructose 6-phosphate. D-Fructose 1,6-bisphosphate + H2O <=> D-Fructose 6-phosphate + Orthophosphate (R00762, EC 3.1.3.11). Catalysed by fructose-1,6-bisphosphatase III: fbp (LCABL_22100).
7) D-Fructose 6-phosphate + D-Glyceraldehyde 3-phosphate <=> D-Erythrose 4-phosphate + D-Xylulose 5-phosphate. Reaction R01067. No gene is listed for this step.
8) D-Erythrose 4-phosphate + Glycerone phosphate <=> Sedoheptulose 1,7-bisphosphate. Sedoheptulose 1,7-bisphosphate <=> Glycerone phosphate + D-Erythrose 4-phosphate (R01829, EC 4.1.2.13). Catalysed by fructose-bisphosphate aldolase, class II: Fba, LCABL_03930, LCABL_04060, sorG, fba.
9) From the product of step 7: D-Erythrose 4-phosphate + D-Fructose 6-phosphate <=> Sedoheptulose 7-phosphate + D-Glyceraldehyde 3-phosphate. Reaction R08575. No gene is listed for this step.
10) From the product of step 8: Sedoheptulose 1,7-bisphosphate <=> Sedoheptulose 7-phosphate. Reaction R01845. No gene is listed for this step.
11) Sedoheptulose 7-phosphate + D-Glyceraldehyde 3-phosphate <=> D-Ribose 5-phosphate + D-Xylulose 5-phosphate. Reaction R01641. No gene is listed for this step.
12) D-Ribose 5-phosphate <=> D-Ribulose 5-phosphate. Reaction R01056 (rpiA), as in step 5 of module M00004.
13) From the product of step 11: D-Xylulose 5-phosphate <=> D-Ribulose 5-phosphate. Reaction R01529 (rpe), as in step 4 of module M00004.
14) D-Ribulose 5-phosphate <=> D-Ribulose 1,5-bisphosphate. Reaction R01523. No gene is listed for this step.

## Semi-phosphorylative Entner-Doudoroff pathway, gluconate => glycerate-3P (module M00308, partly present)
1) D-Gluconic acid <=> 2-Dehydro-3-deoxy-D-gluconate. Reaction R01538. No gene is listed for this step.
2) 2-Dehydro-3-deoxy-D-gluconate <=> 2-Dehydro-3-deoxy-6-phospho-D-gluconate. ATP + 2-Dehydro-3-deoxy-D-gluconate <=> ADP + 2-Dehydro-3-deoxy-6-phospho-D-gluconate (R01541, EC 2.7.1.45). Catalysed by 2-dehydro-3-deoxygluconokinase: kdgK (LCABL_28640).
3) 2-Dehydro-3-deoxy-6-phospho-D-gluconate <=> D-Glyceraldehyde 3-phosphate + Pyruvate (R05605, EC 4.1.2.14). Catalysed by 2-dehydro-3-deoxyphosphogluconate aldolase / (4S)-4-hydroxy-2-oxoglutarate aldolase: eda-1 (LCABL_00520), eda-1 (LCABL_28630).
4) D-Glyceraldehyde 3-phosphate <=> 3-Phospho-D-glyceroyl phosphate. Reaction R01061 (gap-1, gapB), as in step 3 of module M00165.
5) 3-Phospho-D-glyceroyl phosphate <=> 3-Phospho-D-glycerate. Reaction R01512 (pgk), as in step 2 of module M00165.

## Further reactions
* Acetyl-CoA <=> Malonyl-CoA. ATP + Acetyl-CoA + HCO3- <=> ADP + Orthophosphate + Malonyl-CoA (R00742, EC 6.4.1.2). Catalysed by acetyl-CoA carboxylase, biotin carboxylase subunit: accC (LCABL_22920); acetyl-CoA carboxylase carboxyl transferase subunit alpha: accA (LCABL_22900); acetyl-CoA carboxylase carboxyl transferase subunit beta: accD (LCABL_22910); acetyl-CoA carboxylase biotin carboxyl carrier protein: accB (LCABL_22940).
* Propenoyl-CoA <=> Propanoyl-CoA. Propanoyl-CoA + NADP+ <=> Propenoyl-CoA + NADPH + H+ (R00919, EC 1.3.1.-). Catalysed by acrylyl-CoA reductase (NADPH): LCABL_07710.
* Fumarate <=> (S)-Malate. (S)-Malate <=> Fumarate + H2O (R01082, EC 4.2.1.2). Catalysed by fumarate hydratase, class II: fumC (LCABL_25800).
* Acetoacetyl-CoA <=> Acetyl-CoA. 2 Acetyl-CoA <=> CoA + Acetoacetyl-CoA (R00238, EC 2.3.1.9). Catalysed by acetyl-CoA C-acetyltransferase: thlA (LCABL_20050).
* Catechol <=> 2-Hydroxymuconate semialdehyde. Catechol + Oxygen <=> 2-Hydroxymuconate semialdehyde (R00816, EC 1.13.11.2). Catalysed by catechol 2,3-dioxygenase: LCABL_13730.
* 2-Hydroxymuconate <=> gamma-Oxalocrotonate (R03966, EC 5.3.2.6). Catalysed by 4-oxalocrotonate tautomerase: xlyH (LCABL_17200).
* Acetaldehyde <=> Acetyl-CoA. Acetaldehyde + CoA + NAD+ <=> Acetyl-CoA + NADH + H+ (R00228, EC 1.2.1.10). Catalysed by acetaldehyde dehydrogenase / alcohol dehydrogenase: adhE (LCABL_08380).
* 4-Methylcatechol <=> 2-Hydroxy-5-methyl-cis,cis-muconic semialdehyde. 4-Methylcatechol + Oxygen <=> 2-Hydroxy-5-methyl-cis,cis-muconic semialdehyde (R05295, EC 1.13.11.2). Catalysed by catechol 2,3-dioxygenase: LCABL_13730.
* 2-Hydroxy-5-methyl-cis,cis-muconate <=> 2-Oxo-5-methyl-cis-muconate (R05389, EC 5.3.2.6). Catalysed by 4-oxalocrotonate tautomerase: xlyH.
* Pyruvate <=> Phosphoenolpyruvate. ATP + Pyruvate + Orthophosphate <=> AMP + Phosphoenolpyruvate + Diphosphate (R00206, EC 2.7.9.1). Catalysed by pyruvate, orthophosphate dikinase: ppdK (LCABL_25190).
* Pyruvate <=> Oxaloacetate. ATP + Pyruvate + HCO3- <=> ADP + Orthophosphate + Oxaloacetate (R00344, EC 6.4.1.1). Catalysed by pyruvate carboxylase: pycA (LCABL_15450).
* 2-Oxoglutarate <=> L-Glutamate. L-Glutamate + NADP+ + H2O <=> 2-Oxoglutarate + Ammonia + NADPH + H+ (R00248, EC 1.4.1.13, 1.4.1.4). Catalysed by glutamate dehydrogenase (NADP+): gdh (LCABL_06940); glutamate synthase (NADPH) large chain: gltA (LCABL_27240); glutamate synthase (NADPH) small chain: gltB (LCABL_27230).
* 5-Oxopentanoate <=> Glutarate. 5-Oxopentanoate + NAD+ + H2O <=> Glutarate + NADH + H+ (R02401, EC 1.2.1.20). Catalysed by succinate-semialdehyde dehydrogenase / glutarate-semialdehyde dehydrogenase: gabD (LCABL_24600).
* Glycine <=> L-Serine. 5,10-Methylenetetrahydrofolate + Glycine + H2O <=> Tetrahydrofolate + L-Serine (R00945, EC 2.1.2.1). Catalysed by glycine hydroxymethyltransferase: glyA (LCABL_13800).
* 2-Phospho-D-glycerate <=> Phosphoenolpyruvate. 2-Phospho-D-glycerate <=> Phosphoenolpyruvate + H2O (R00658, EC 4.2.1.11). Catalysed by enolase 1/2/3: eno (LCABL_11330).
* Formate + Tetrahydrofolate <=> 10-Formyltetrahydrofolate. Tetrahydrofolate + Formate + ATP <=> ADP + Orthophosphate + 10-Formyltetrahydrofolate (R00943, EC 6.3.4.3). Catalysed by formate--tetrahydrofolate ligase: fhs (LCABL_16830).
* 10-Formyltetrahydrofolate <=> 5,10-Methenyltetrahydrofolate. 5,10-Methenyltetrahydrofolate + H2O <=> 10-Formyltetrahydrofolate + H+ (R01655, EC 3.5.4.9). Catalysed by methylenetetrahydrofolate dehydrogenase (NADP+) / methenyltetrahydrofolate cyclohydrolase: folD (LCABL_18550).
* 5,10-Methenyltetrahydrofolate <=> 5,10-Methylenetetrahydrofolate. 5,10-Methylenetetrahydrofolate + NADP+ <=> 5,10-Methenyltetrahydrofolate + NADPH (R01220, EC 1.5.1.5). Catalysed by methylenetetrahydrofolate dehydrogenase (NADP+) / methenyltetrahydrofolate cyclohydrolase: folD.
* 5,10-Methylenetetrahydrofolate <=> 5-Methyltetrahydrofolate. 5-Methyltetrahydrofolate + NAD+ <=> 5,10-Methylenetetrahydrofolate + NADH + H+ (R07168, EC 1.5.1.54). Catalysed by methylenetetrahydrofolate reductase (NADH): metF (LCABL_06820).
* L-Aspartate <=> 4-Phospho-L-aspartate. ATP + L-Aspartate <=> ADP + 4-Phospho-L-aspartate (R00480, EC 2.7.2.4). Catalysed by aspartate kinase: thrA (LCABL_01010), apk (LCABL_23340).
* 4-Phospho-L-aspartate <=> L-Aspartate 4-semialdehyde. L-Aspartate 4-semialdehyde + Orthophosphate + NADP+ <=> 4-Phospho-L-aspartate + NADPH + H+ (R02291, EC 1.2.1.11). Catalysed by aspartate-semialdehyde dehydrogenase: asd (LCABL_01030).
* 3-Oxopropanoate <=> Acetyl-CoA. 3-Oxopropanoate + CoA + NAD+ <=> Acetyl-CoA + CO2 + NADH + H+ (R00705, EC 1.2.1.18, 1.2.1.27). Catalysed by malonate-semialdehyde dehydrogenase (acetylating) / methylmalonate-semialdehyde dehydrogenase: iolA (LCABL_02170).
* 3-Oxopropanoate <=> Acetyl-CoA. 3-Oxopropanoate + CoA + NADP+ <=> Acetyl-CoA + CO2 + NADPH + H+ (R00706, EC 1.2.1.18). Catalysed by malonate-semialdehyde dehydrogenase (acetylating) / methylmalonate-semialdehyde dehydrogenase: iolA.
* Oxaloacetate <=> Phosphoenolpyruvate. ATP + Oxaloacetate <=> ADP + Phosphoenolpyruvate + CO2 (R00341, EC 4.1.1.49). Catalysed by phosphoenolpyruvate carboxykinase (ATP): pck (LCABL_20410).
* 2-Oxo-2,3-dihydrofuran-5-acetate <=> 3-Oxoadipate. 2-Oxo-2,3-dihydrofuran-5-acetate + H2O <=> 3-Oxoadipate (R02991, EC 3.1.1.24). Catalysed by 3-oxoadipate enol-lactonase: estC (LCABL_03550).
* Glycolaldehyde <=> Glycolate. Glycolaldehyde + NAD+ + H2O <=> Glycolate + NADH + H+ (R01333, EC 1.2.1.21). Catalysed by lactaldehyde dehydrogenase / glycolaldehyde dehydrogenase: aldA (LCABL_25950).
* Glycolate <=> Glyoxylate. Glycolate + Oxygen <=> Glyoxylate + Hydrogen peroxide (R00475, EC 1.1.3.15). Catalysed by glycolate dehydrogenase FAD-linked subunit: loxD (LCABL_24890).
* Glycolate <=> Glyoxylate. Glycolate + Acceptor <=> Glyoxylate + Reduced acceptor (R00476, EC 1.1.99.14). Catalysed by glycolate dehydrogenase FAD-linked subunit: loxD.
* Pyruvate <=> Phosphoenolpyruvate. ATP + Pyruvate <=> ADP + Phosphoenolpyruvate (R00200, EC 2.7.1.40). Catalysed by pyruvate kinase: pyk (LCABL_15850).
* Pyruvate <=> Acetyl-CoA. Pyruvate + CoA + NAD+ <=> Acetyl-CoA + CO2 + NADH + H+ (R00209, EC 1.2.1.104). Catalysed by pyruvate dehydrogenase E1 component subunit alpha: pdhA (LCABL_15360); pyruvate dehydrogenase E1 component subunit beta: pdhB (LCABL_15370); dihydrolipoyl dehydrogenase: pdhD (LCABL_15390), bkdD (LCABL_16690); pyruvate dehydrogenase E2 component (dihydrolipoyllysine-residue acetyltransferase): pdhC (LCABL_15380).
* Pyruvate <=> Acetyl-CoA. Acetyl-CoA + Formate <=> CoA + Pyruvate (R00212, EC 2.3.1.54). Catalysed by formate C-acetyltransferase: pflB (LCABL_16340).
* Succinate semialdehyde <=> Succinate. Succinate semialdehyde + NAD+ + H2O <=> Succinate + NADH + H+ (R00713, EC 1.2.1.16). Catalysed by succinate-semialdehyde dehydrogenase / glutarate-semialdehyde dehydrogenase: gabD.
* Succinate semialdehyde <=> Succinate. Succinate semialdehyde + NADP+ + H2O <=> Succinate + NADPH + H+ (R00714, EC 1.2.1.16, 1.2.1.79). Catalysed by succinate-semialdehyde dehydrogenase / glutarate-semialdehyde dehydrogenase: gabD.
* L-Glutamate <=> L-Glutamine. 2 L-Glutamate + NADP+ <=> L-Glutamine + 2-Oxoglutarate + NADPH + H+ (R00114, EC 1.4.1.13). Catalysed by glutamate synthase (NADPH) large chain: gltA; glutamate synthase (NADPH) small chain: gltB.
* 2-Oxoglutarate <=> Succinyl-CoA. 2-Oxoglutarate + CoA + NAD+ <=> Succinyl-CoA + CO2 + NADH + H+ (R08549, EC 1.2.1.105). Catalysed by dihydrolipoyl dehydrogenase: pdhD, bkdD.
* D-Fructose 6-phosphate <=> D-Erythrose 4-phosphate. D-Fructose 6-phosphate + Orthophosphate <=> Acetyl phosphate + D-Erythrose 4-phosphate + H2O (R00761, EC 4.1.2.22). Catalysed by xylulose-5-phosphate/fructose-6-phosphate phosphoketolase: xpk (LCABL_01680), xpk (LCABL_29270).
* D-Ribose 5-phosphate <=> 5-Phospho-alpha-D-ribose 1-diphosphate. ATP + D-Ribose 5-phosphate <=> AMP + 5-Phospho-alpha-D-ribose 1-diphosphate (R01049, EC 2.7.6.1). Catalysed by ribose-phosphate pyrophosphokinase: prs (LCABL_27500), prsA (LCABL_31000).
* Glutaconyl-1-CoA <=> Crotonoyl-CoA. Glutaconyl-1-CoA <=> Crotonoyl-CoA + CO2 (R03028, EC 1.3.8.6, 7.2.4.5). Catalysed by carboxybiotin decarboxylase: oadB (LCABL_20860); glutaconyl-CoA/methylmalonyl-CoA decarboxylase subunit gamma: oadG (LCABL_20870).
* L-Serine <=> O-Acetyl-L-serine. L-Serine + Acetyl-CoA <=> O-Acetyl-L-serine + CoA (R00586, EC 2.3.1.30). Catalysed by serine O-acetyltransferase: metA (LCABL_05440).
* Hydrogen sulfide + O-Acetyl-L-serine <=> Acetate + L-Cysteine. O-Acetyl-L-serine + Hydrogen sulfide <=> L-Cysteine + Acetate (R00897, EC 2.5.1.47). Catalysed by cysteine synthase: cysK1 (LCABL_05450).
* L-Serine <=> 5,10-Methylenetetrahydromethanopterin. L-Serine + 5,6,7,8-Tetrahydromethanopterin <=> 5,10-Methylenetetrahydromethanopterin + Glycine + H2O (R09099, EC 2.1.2.1). Catalysed by glycine hydroxymethyltransferase: glyA.
* 2-Phospho-D-glycerate <=> 3-Phospho-D-glycerate (R01518, EC 5.4.2.11). Catalysed by 2,3-bisphosphoglycerate-dependent phosphoglycerate mutase: yrgI (LCABL_19200), gpmA2 (LCABL_23150), gpmA (LCABL_25210).
* alpha-D-Glucose 6-phosphate <=> beta-D-Fructose 6-phosphate (R02740, EC 5.3.1.9). Catalysed by glucose-6-phosphate isomerase: pgi.
* 2,3-Dihydroxytoluene <=> 2-Hydroxy-6-keto-2,4-heptadienoate. 2,3-Dihydroxytoluene + Oxygen <=> 2-Hydroxy-6-keto-2,4-heptadienoate (R04089, EC 1.13.11.2). Catalysed by catechol 2,3-dioxygenase: LCABL_13730.
* D-Gluconic acid <=> 6-Phospho-D-gluconate. ATP + D-Gluconic acid <=> ADP + 6-Phospho-D-gluconate (R01737, EC 2.7.1.12). Catalysed by gluconokinase: gntK (LCABL_02280).
* 2-Dehydro-3-deoxy-D-gluconate <=> (4S)-4,6-Dihydroxy-2,5-dioxohexanoate. 2-Dehydro-3-deoxy-D-gluconate + NAD+ <=> (4S)-4,6-Dihydroxy-2,5-dioxohexanoate + NADH + H+ (R01542, EC 1.1.1.127). Catalysed by 2-dehydro-3-deoxy-D-gluconate 5-dehydrogenase: kduD (LCABL_28620).
* L-Aspartate 4-semialdehyde <=> (2S,4S)-4-Hydroxy-2,3,4,5-tetrahydrodipicolinate. L-Aspartate 4-semialdehyde + Pyruvate <=> (2S,4S)-4-Hydroxy-2,3,4,5-tetrahydrodipicolinate + H2O (R10147, EC 4.3.3.7). Catalysed by 4-hydroxy-tetrahydrodipicolinate synthase: dapA (LCABL_00970).
* Ammonia <=> L-Glutamine. ATP + L-Glutamate + Ammonia <=> ADP + Orthophosphate + L-Glutamine (R00253, EC 6.3.1.2). Catalysed by glutamine synthetase: glnA (LCABL_05060), glnA (LCABL_18680).
* Acrylic acid <=> Acrylamide. Acrylic acid + Ammonia <=> Acrylamide + H2O (R05551, EC 3.5.1.4). Catalysed by amidase: nylA (LCABL_24640).
* 3'-Phosphoadenylyl sulfate <=> Adenylyl sulfate. 3'-Phosphoadenylyl sulfate + H2O <=> Adenylyl sulfate + Orthophosphate (R00508, EC 3.1.3.7). Catalysed by bifunctional oligoribonuclease and PAP phosphatase NrnA: LCABL_08430, LCABL_29790.
* D-Glucose 1-phosphate <=> UDP-glucose. UTP + D-Glucose 1-phosphate <=> Diphosphate + UDP-glucose (R00289, EC 2.7.7.9). Catalysed by UTP--glucose-1-phosphate uridylyltransferase: galU (LCABL_12560).
* (R)-Lactate <=> Pyruvate. (R)-Lactate + NAD+ <=> Pyruvate + NADH + H+ (R00704, EC 1.1.1.28). Catalysed by D-lactate dehydrogenase (quinone): dld (LCABL_06520); D-lactate dehydrogenase: ldhD (LCABL_01370), ldhA (LCABL_23380).
* Ethanol <=> Acetaldehyde. Ethanol + NAD+ <=> Acetaldehyde + NADH + H+ (R00754, EC 1.1.1.1). Catalysed by acetaldehyde dehydrogenase / alcohol dehydrogenase: adhE.
* D-Fructose 1-phosphate <=> Glycerone phosphate. D-Fructose 1-phosphate <=> Glycerone phosphate + D-Glyceraldehyde (R02568, EC 4.1.2.13). Catalysed by fructose-bisphosphate aldolase, class II: Fba, LCABL_03930, LCABL_04060, sorG, fba.
* alpha-D-Glucose <=> beta-D-Glucose (R01602, EC 5.1.3.3). Catalysed by aldose 1-epimerase: galM (LCABL_07340).
* beta-D-Glucose <=> D-Glucono-1,5-lactone. beta-D-Glucose + NAD+ <=> D-Glucono-1,5-lactone + NADH + H+ (R01520, EC 1.1.1.47). Catalysed by glucose 1-dehydrogenase: gdh (LCABL_23550).
* beta-D-Glucose <=> D-Glucono-1,5-lactone. beta-D-Glucose + NADP+ <=> D-Glucono-1,5-lactone + NADPH + H+ (R01521, EC 1.1.1.47). Catalysed by glucose 1-dehydrogenase: gdh.
* beta-D-Glucose <=> beta-D-Glucose 6-phosphate. ATP + beta-D-Glucose <=> ADP + beta-D-Glucose 6-phosphate (R01600, EC 2.7.1.2). Catalysed by glucokinase: glk (LCABL_18750).
* alpha-D-Glucose <=> alpha-D-Glucose 6-phosphate. ATP + alpha-D-Glucose <=> ADP + alpha-D-Glucose 6-phosphate (R01786, EC 2.7.1.2). Catalysed by glucokinase: glk.
* D-Glucose 1-phosphate <=> alpha-D-Glucose 6-phosphate (R00959, EC 5.4.2.2). Catalysed by phosphoglucomutase: pgm (LCABL_10630).
* Butanal <=> Butanoyl-CoA. Butanal + CoA + NAD+ <=> Butanoyl-CoA + NADH + H+ (R01172, EC 1.2.1.10). Catalysed by acetaldehyde dehydrogenase / alcohol dehydrogenase: adhE.
* myo-Inositol <=> 2,4,6/3,5-Pentahydroxycyclohexanone. myo-Inositol + NAD+ <=> 2,4,6/3,5-Pentahydroxycyclohexanone + NADH + H+ (R01183, EC 1.1.1.18). Catalysed by myo-inositol 2-dehydrogenase / D-chiro-inositol 1-dehydrogenase: iolG1 (LCABL_02210), iolG2 (LCABL_02220).
* 2,4,6/3,5-Pentahydroxycyclohexanone <=> 3D-3,5/4-Trihydroxycyclohexane-1,2-dione. 2,4,6/3,5-Pentahydroxycyclohexanone <=> 3D-3,5/4-Trihydroxycyclohexane-1,2-dione + H2O (R02782, EC 4.2.1.44). Catalysed by inosose dehydratase: iolE (LCABL_02230).
* 3D-3,5/4-Trihydroxycyclohexane-1,2-dione <=> 5-Deoxy-D-glucuronate. 3D-3,5/4-Trihydroxycyclohexane-1,2-dione + H2O <=> 5-Deoxy-D-glucuronate (R08603, EC 3.7.1.22). Catalysed by 3D-(3,5/4)-trihydroxycyclohexane-1,2-dione acylhydrolase (decyclizing): iolD (LCABL_02200).
* 5-Deoxy-D-glucuronate <=> 2-Deoxy-5-keto-D-gluconic acid (R08503, EC 5.3.1.30). Catalysed by 5-deoxy-glucuronate isomerase: iolB (LCABL_02180).
* 2-Deoxy-5-keto-D-gluconic acid <=> 2-Deoxy-5-keto-D-gluconic acid 6-phosphate. 2-Deoxy-5-keto-D-gluconic acid + ATP <=> 2-Deoxy-5-keto-D-gluconic acid 6-phosphate + ADP (R05661, EC 2.7.1.92). Catalysed by 5-dehydro-2-deoxygluconokinase: iolC (LCABL_02190).
* 2-Deoxy-5-keto-D-gluconic acid 6-phosphate <=> Glycerone phosphate. 2-Deoxy-5-keto-D-gluconic acid 6-phosphate <=> 3-Oxopropanoate + Glycerone phosphate (R05378, EC 4.1.2.29). Catalysed by 6-phospho-5-dehydro-2-deoxy-D-gluconate aldolase: iolJ (LCABL_02240).
* Benzoyl phosphate <=> Benzoate. Benzoyl phosphate + H2O <=> Benzoate + Orthophosphate (R01421, EC 3.6.1.7). Catalysed by acylphosphatase: acyP (LCABL_18950).
* L-Homoserine <=> O-Phospho-L-homoserine. ATP + L-Homoserine <=> ADP + O-Phospho-L-homoserine (R01771, EC 2.7.1.39). Catalysed by homoserine kinase: thrB (LCABL_23310).
* O-Phospho-L-homoserine <=> L-Threonine. O-Phospho-L-homoserine + H2O <=> L-Threonine + Orthophosphate (R01466, EC 4.2.3.1). Catalysed by threonine synthase: thrC (LCABL_23320).
* L-Homoserine <=> L-Aspartate 4-semialdehyde. L-Homoserine + NAD+ <=> L-Aspartate 4-semialdehyde + NADH + H+ (R01773, EC 1.1.1.3). Catalysed by homoserine dehydrogenase: thrA (LCABL_23330).
* L-Homoserine <=> L-Aspartate 4-semialdehyde. L-Homoserine + NADP+ <=> L-Aspartate 4-semialdehyde + NADPH + H+ (R01775, EC 1.1.1.3). Catalysed by homoserine dehydrogenase: thrA.
* (S)-Lactaldehyde <=> (S)-Lactate. (S)-Lactaldehyde + NAD+ + H2O <=> (S)-Lactate + NADH + H+ (R01446, EC 1.2.1.22). Catalysed by lactaldehyde dehydrogenase / glycolaldehyde dehydrogenase: aldA.
* (S)-Lactate <=> Pyruvate. (S)-Lactate + NAD+ <=> Pyruvate + NADH + H+ (R00703, EC 1.1.1.27). Catalysed by L-lactate dehydrogenase: ldh (LCABL_06930), ldh (LCABL_27160), hicD3 (LCABL_27730).
* (S)-Lactate <=> (S)-Malate. (S)-Malate <=> (S)-Lactate + CO2 (R11074, EC 4.1.1.101). Catalysed by malolactic enzyme: mleS (LCABL_08060).
* N-Succinyl-LL-2,6-diaminoheptanedioate <=> LL-2,6-Diaminoheptanedioate. N-Succinyl-LL-2,6-diaminoheptanedioate + H2O <=> Succinate + LL-2,6-Diaminoheptanedioate (R02734, EC 3.5.1.18). Catalysed by succinyl-diaminopimelate desuccinylase: dapE (LCABL_13970), dapE (LCABL_20100).
* LL-2,6-Diaminoheptanedioate <=> meso-2,6-Diaminoheptanedioate (R02735, EC 5.1.1.7). Catalysed by diaminopimelate epimerase: dapF (LCABL_01020).
* meso-2,6-Diaminoheptanedioate <=> L-Lysine. meso-2,6-Diaminoheptanedioate <=> L-Lysine + CO2 (R00451, EC 4.1.1.20). Catalysed by diaminopimelate decarboxylase: lysA (LCABL_01000).
* L-Fuculose 1-phosphate <=> (S)-Lactaldehyde + Glycerone phosphate. L-Fuculose 1-phosphate <=> Glycerone phosphate + (S)-Lactaldehyde (R02262, EC 4.1.2.17). Catalysed by L-fuculose-phosphate aldolase: LCABL_28390.
* D-Fructose <=> D-Fructose 1-phosphate. Protein N(pi)-phospho-L-histidine + D-Fructose <=> Protein histidine + D-Fructose 1-phosphate (R03232, EC 2.7.1.202). Catalysed by fructose PTS system EIIA component: LCABL_03940; fructose PTS system EIIB component: fruA-1 (LCABL_03950); fructose PTS system EIIBC or EIIC component: fruA-2 (LCABL_03960), fruA (LCABL_04070), fruA (LCABL_15690).
* 2-Carboxy-2,5-dihydro-5-oxofuran-2-acetate <=> 2-Oxo-2,3-dihydrofuran-5-acetate. 2-Carboxy-2,5-dihydro-5-oxofuran-2-acetate <=> 2-Oxo-2,3-dihydrofuran-5-acetate + CO2 (R03470, EC 4.1.1.44). Catalysed by 4-carboxymuconolactone decarboxylase: yphJ (LCABL_14330).
* 2,3,4,5-Tetrahydrodipicolinate <=> (2S,4S)-4-Hydroxy-2,3,4,5-tetrahydrodipicolinate. 2,3,4,5-Tetrahydrodipicolinate + NAD+ + H2O <=> (2S,4S)-4-Hydroxy-2,3,4,5-tetrahydrodipicolinate + NADH + H+ (R04198, EC 1.17.1.8). Catalysed by 4-hydroxy-tetrahydrodipicolinate reductase: dapB (LCABL_00960).
* 2,3,4,5-Tetrahydrodipicolinate <=> (2S,4S)-4-Hydroxy-2,3,4,5-tetrahydrodipicolinate. 2,3,4,5-Tetrahydrodipicolinate + NADP+ + H2O <=> (2S,4S)-4-Hydroxy-2,3,4,5-tetrahydrodipicolinate + NADPH + H+ (R04199, EC 1.17.1.8). Catalysed by 4-hydroxy-tetrahydrodipicolinate reductase: dapB.
* 3-Sulfocatechol <=> 2-Hydroxymuconate. 3-Sulfocatechol + Oxygen + H2O <=> 2-Hydroxymuconate + Sulfite (R07795, EC 1.13.11.2). Catalysed by catechol 2,3-dioxygenase: LCABL_13730.
* Chloroacetic acid <=> Glycolate. Chloroacetic acid + H2O <=> Glycolate + Hydrochloric acid (R05287, EC 3.8.1.2). Catalysed by 2-haloacid dehalogenase: yfnB (LCABL_08750).
* trans-3-Chloro-2-propene-1-ol <=> trans-3-Chloroallyl aldehyde. trans-3-Chloro-2-propene-1-ol + NAD+ <=> trans-3-Chloroallyl aldehyde + NADH + H+ (R05233, EC 1.1.1.1). Catalysed by acetaldehyde dehydrogenase / alcohol dehydrogenase: adhE.
* cis-3-Chloro-2-propene-1-ol <=> cis-3-Chloroallyl aldehyde. cis-3-Chloro-2-propene-1-ol + NAD+ <=> cis-3-Chloroallyl aldehyde + NADH + H+ (R05234, EC 1.1.1.1). Catalysed by acetaldehyde dehydrogenase / alcohol dehydrogenase: adhE.
* 3-Vinylcatechol <=> 2-Hydroxy-6-oxoocta-2,4,7-trienoate. 3-Vinylcatechol + Oxygen <=> 2-Hydroxy-6-oxoocta-2,4,7-trienoate (R05404, EC 1.13.11.2). Catalysed by catechol 2,3-dioxygenase: LCABL_13730.
* 4-Chlorocatechol <=> 5-Chloro-2-hydroxymuconic semialdehyde. 4-Chlorocatechol + Oxygen <=> 5-Chloro-2-hydroxymuconic semialdehyde (R05406, EC 1.13.11.2). Catalysed by catechol 2,3-dioxygenase: LCABL_13730.
* 1-Hydroxymethylnaphthalene <=> 1-Naphthaldehyde. 1-Hydroxymethylnaphthalene + NAD+ <=> 1-Naphthaldehyde + NADH + H+ (R06917, EC 1.1.1.1). Catalysed by acetaldehyde dehydrogenase / alcohol dehydrogenase: adhE.
* (2-Naphthyl)methanol <=> 2-Naphthaldehyde. (2-Naphthyl)methanol + NAD+ <=> 2-Naphthaldehyde + NADH + H+ (R06927, EC 1.1.1.1). Catalysed by acetaldehyde dehydrogenase / alcohol dehydrogenase: adhE.
* 2-Phenylacetamide <=> Phenylacetic acid. 2-Phenylacetamide + H2O <=> Phenylacetic acid + Ammonia (R02540, EC 3.5.1.4). Catalysed by amidase: nylA.
* Benzamide <=> Benzoate. Benzamide + H2O <=> Benzoate + Ammonia (R05590, EC 3.5.1.4). Catalysed by amidase: nylA.
* 1D-chiro-Inositol <=> 1-Keto-D-chiro-inositol. 1D-chiro-Inositol + NAD+ <=> 1-Keto-D-chiro-inositol + NADH + H+ (R09951, EC 1.1.1.369). Catalysed by myo-inositol 2-dehydrogenase / D-chiro-inositol 1-dehydrogenase: iolG1, iolG2.
* 2-Amino-2-deoxy-D-gluconate <=> D-Glucosaminate-6-phosphate. 2-Amino-2-deoxy-D-gluconate + Protein N(pi)-phospho-L-histidine <=> D-Glucosaminate-6-phosphate + Protein histidine (R10407, EC 2.7.1.203). Catalysed by D-glucosaminate PTS system EIIA component: ptnA (LCABL_04120); D-glucosaminate PTS system EIIB component: sipB (LCABL_03870), ptfB (LCABL_04130); D-glucosaminate PTS system EIIC component: ptpC (LCABL_04140); D-glucosaminate PTS system EIID component: ptpD (LCABL_04150).

## Other genes on the map
* kduI (LCABL_28610): 4-deoxy-L-threo-5-hexosulose-uronate ketol-isomerase [K01815; EC 5.3.1.17]

## Modules complete in this genome
* Formaldehyde assimilation, ribulose monophosphate pathway (M00345)
* Pentose phosphate pathway, oxidative phase, glucose-6P => ribulose-5P (M00006)
* Ascorbate degradation, ascorbate => D-xylulose-5P (M00550)
* Phosphate acetyltransferase-acetate kinase pathway, acetyl-CoA => acetate (M00579)
* Pentose phosphate pathway, archaea, fructose-6P => ribose-5P (M00580)

## Related pathways
* Glycolysis / Gluconeogenesis; Citrate cycle (TCA cycle); Pentose phosphate pathway; Fructose and mannose metabolism; Ascorbate and aldarate metabolism; Purine metabolism; Glycine, serine and threonine metabolism; Lysine biosynthesis; Lysine degradation; Tyrosine metabolism; Chlorocyclohexane and chlorobenzene degradation; Benzoate degradation; Inositol phosphate metabolism; Pyruvate metabolism; Xylene degradation; Chloroalkane and chloroalkene degradation; Naphthalene degradation; Glyoxylate and dicarboxylate metabolism; Methane metabolism; Carbon fixation by Calvin cycle; Other carbon fixation pathways; Vitamin B6 metabolism; Nicotinate and nicotinamide metabolism; Nitrogen metabolism; Sulfur metabolism
